One subsystem of Path2Models BMID000000142639, a genome-scale metabolic model of Chlamydia trachomatis L3/404/LN: 4 reactions and 5 genes.
The model assigns no subsystems; reactions are grouped by the KEGG pathway of their KEGG reaction, so a group may be only a fragment of its pathway. Arrows are two-way because the pipeline did not curate directions.

- 2 5'-deoxyadenosine + 2 L-methionine zwitterion + Lipoyl-[acp] <=> 2 S-adenosyl-L-methionine + 2 a sulfur acceptor + octanoyl-[acyl-carrier protein] in the intracellular. octanoyl-[acp]:sulfur sulfurtransferase (EC 2.8.1.8), encoded by L3404_00586.
- 2 5'-deoxyadenosine + 2 L-methionine zwitterion + a [lipoyl-carrier protein] N6-lipoyl-L-lysine <=> 2 S-adenosyl-L-methionine + Protein N6-(octanoyl)lysine + 2 a sulfur acceptor in the intracellular. protein N6-(octanoyl)lysine:sulfur sulfurtransferase (EC 2.8.1.8), encoded by L3404_00586.
- AMP + a [lipoyl-carrier protein] N6-lipoyl-L-lysine <=> lipoyl-AMP(1-) + apoprotein in the intracellular. R07771 (EC 2.7.7.63), encoded by L3404_00290 or L3404_00525.
- H(+) + lipoate + ATP <=> diphosphate(3-) + lipoyl-AMP(1-) in the intracellular. ATP:lipoate adenylyltransferase (EC 2.7.7.63), encoded by L3404_00290 or L3404_00525 or MetaCyc_GJU4_299_MONOMER or MetaCyc_GJU4_530_MONOMER.

Genes: L3404_00586, L3404_00290, L3404_00525, MetaCyc_GJU4_299_MONOMER, MetaCyc_GJU4_530_MONOMER

Subsystem: Lipoic acid metabolism